A KEGG organism pathway
Organism: Chryseobacterium sp. POL2 (Prokaryotes > Bacteria > Bacteroidota > Chryseobacterium)
Derived from the reference map by orthology, which does not show that the pathway is active here.
Only part of this genome's gene assignments is listed here.

## Reaction sequence 1 (genes listed for only part of it)
1. D-Fructose 6-phosphate + D-Glyceraldehyde 3-phosphate <=> D-Erythrose 4-phosphate + D-Xylulose 5-phosphate (R01067, EC 2.2.1.1). Catalysed by transketolase: G6R40_13155.
2. D-Erythrose 4-phosphate + D-Fructose 6-phosphate <=> Sedoheptulose 7-phosphate + D-Glyceraldehyde 3-phosphate. Sedoheptulose 7-phosphate + D-Glyceraldehyde 3-phosphate <=> D-Erythrose 4-phosphate + D-Fructose 6-phosphate (R08575, EC 2.2.1.2). Catalysed by transaldolase: fsa (G6R40_00360).
3. Sedoheptulose 7-phosphate + D-Glyceraldehyde 3-phosphate <=> D-Ribose 5-phosphate + D-Xylulose 5-phosphate (R01641, EC 2.2.1.1). Catalysed by transketolase: G6R40_13155.
4. D-Xylulose 5-phosphate <=> D-Ribulose 5-phosphate. Reaction R01529.
5. D-Ribulose 5-phosphate <=> D-Ribose 5-phosphate. D-Ribose 5-phosphate <=> D-Ribulose 5-phosphate (R01056, EC 5.3.1.6). Catalysed by ribose 5-phosphate isomerase B: rpiB (G6R40_10290).

## Reaction sequence 2 (genes listed for only part of it)
1. CO2 + D-Ribulose 1,5-bisphosphate <=> 3-Phospho-D-glycerate. Reaction R00024.
2. 3-Phospho-D-glycerate <=> 3-Phospho-D-glyceroyl phosphate. Reaction R01512.
3. 3-Phospho-D-glyceroyl phosphate <=> D-Glyceraldehyde 3-phosphate. D-Glyceraldehyde 3-phosphate + Orthophosphate + NAD+ <=> 3-Phospho-D-glyceroyl phosphate + NADH + H+ (R01061, EC 1.2.1.12). Catalysed by glyceraldehyde 3-phosphate dehydrogenase (phosphorylating): gap (G6R40_03820).
4. D-Glyceraldehyde 3-phosphate <=> Glycerone phosphate (R01015, EC 5.3.1.1). Catalysed by triosephosphate isomerase (TIM): G6R40_14265.
5. D-Glyceraldehyde 3-phosphate + Glycerone phosphate <=> D-Fructose 1,6-bisphosphate. D-Fructose 1,6-bisphosphate <=> Glycerone phosphate + D-Glyceraldehyde 3-phosphate (R01068, EC 4.1.2.13). Catalysed by fructose-bisphosphate aldolase, class II: fbaA (G6R40_10110).
6. D-Fructose 1,6-bisphosphate <=> D-Fructose 6-phosphate. D-Fructose 1,6-bisphosphate + H2O <=> D-Fructose 6-phosphate + Orthophosphate (R00762, EC 3.1.3.11). Catalysed by fructose-1,6-bisphosphatase I: fbp (G6R40_06475).
7. D-Fructose 6-phosphate + D-Glyceraldehyde 3-phosphate <=> D-Erythrose 4-phosphate + D-Xylulose 5-phosphate. Reaction R01067 (G6R40_13155), as in step 1 of reaction sequence 1.
8. D-Erythrose 4-phosphate + Glycerone phosphate <=> Sedoheptulose 1,7-bisphosphate. Sedoheptulose 1,7-bisphosphate <=> Glycerone phosphate + D-Erythrose 4-phosphate (R01829, EC 4.1.2.13). Catalysed by fructose-bisphosphate aldolase, class II: fbaA.
9. From the product of step 7: D-Erythrose 4-phosphate + D-Fructose 6-phosphate <=> Sedoheptulose 7-phosphate + D-Glyceraldehyde 3-phosphate. Reaction R08575 (fsa), as in step 2 of reaction sequence 1.
10. From the product of step 8: Sedoheptulose 1,7-bisphosphate <=> Sedoheptulose 7-phosphate. Reaction R01845.
11. Sedoheptulose 7-phosphate + D-Glyceraldehyde 3-phosphate <=> D-Ribose 5-phosphate + D-Xylulose 5-phosphate. Reaction R01641 (G6R40_13155), as in step 3 of reaction sequence 1.
12. D-Ribose 5-phosphate <=> D-Ribulose 5-phosphate. Reaction R01056 (rpiB), as in step 5 of reaction sequence 1.
13. From the product of step 11: D-Xylulose 5-phosphate <=> D-Ribulose 5-phosphate. Reaction R01529.
14. D-Ribulose 5-phosphate <=> D-Ribulose 1,5-bisphosphate. Reaction R01523.

## Reaction sequence 3 (genes listed for only part of it)
1. beta-D-Glucose 6-phosphate <=> D-Glucono-1,5-lactone 6-phosphate. Reaction R02736 or R10907.
2. D-Glucono-1,5-lactone 6-phosphate <=> 6-Phospho-D-gluconate. Reaction R02035.
3. 6-Phospho-D-gluconate <=> D-Ribulose 5-phosphate. Reaction R01528 or R10221.
4. D-Ribulose 5-phosphate <=> D-Xylulose 5-phosphate. Reaction R01529.
5. From the product of step 3: D-Ribulose 5-phosphate <=> D-Ribose 5-phosphate. Reaction R01056 (rpiB), as in step 5 of reaction sequence 1.
6. D-Ribose 5-phosphate + D-Xylulose 5-phosphate <=> Sedoheptulose 7-phosphate + D-Glyceraldehyde 3-phosphate. Reaction R01641 (G6R40_13155), as in step 3 of reaction sequence 1.
7. Sedoheptulose 7-phosphate + D-Glyceraldehyde 3-phosphate <=> D-Erythrose 4-phosphate + D-Fructose 6-phosphate. Reaction R08575 (fsa), as in step 2 of reaction sequence 1.
8. D-Erythrose 4-phosphate + D-Xylulose 5-phosphate <=> D-Fructose 6-phosphate + D-Glyceraldehyde 3-phosphate. Reaction R01067 (G6R40_13155), as in step 1 of reaction sequence 1.
9. D-Fructose 6-phosphate <=> alpha-D-Glucose 6-phosphate. alpha-D-Glucose 6-phosphate <=> D-Fructose 6-phosphate (R13199, EC 5.3.1.9). Catalysed by glucose-6-phosphate isomerase: pgi (G6R40_10950).
10. alpha-D-Glucose 6-phosphate <=> beta-D-Glucose 6-phosphate (R02739, EC 5.3.1.9). Catalysed by glucose-6-phosphate isomerase: pgi.

## Reaction sequence 4 (genes listed for only part of it)
1. Phosphoenolpyruvate <=> Oxaloacetate. Orthophosphate + Oxaloacetate <=> H2O + Phosphoenolpyruvate + CO2 (R00345, EC 4.1.1.31). Catalysed by phosphoenolpyruvate carboxylase: G6R40_04930.
2. Oxaloacetate <=> L-Aspartate. Reaction R00355.
3. L-Aspartate <=> Oxaloacetate. Reaction R00355.
4. Oxaloacetate <=> Phosphoenolpyruvate. ATP + Oxaloacetate <=> ADP + Phosphoenolpyruvate + CO2 (R00341, EC 4.1.1.49). Catalysed by phosphoenolpyruvate carboxykinase (ATP): pckA (G6R40_11210).

## Further reactions
* Acetyl-CoA <=> Malonyl-CoA. ATP + Acetyl-CoA + HCO3- <=> ADP + Orthophosphate + Malonyl-CoA (R00742, EC 6.4.1.2). Catalysed by acetyl-CoA carboxylase, biotin carboxylase subunit: accC (G6R40_03080), accC (G6R40_12985); acetyl-CoA carboxylase biotin carboxyl carrier protein: accB (G6R40_12990).
* (S)-Methylmalonyl-CoA <=> (R)-Methylmalonyl-CoA. (R)-Methylmalonyl-CoA <=> (S)-Methylmalonyl-CoA (R02765, EC 5.1.99.1). Catalysed by methylmalonyl-CoA/ethylmalonyl-CoA epimerase: mce (G6R40_13700).
* Fumarate <=> (S)-Malate. (S)-Malate <=> Fumarate + H2O (R01082, EC 4.2.1.2). Catalysed by fumarate hydratase, class II: fumC (G6R40_10580).
* Succinate <=> Succinyl-CoA. ATP + Succinate + CoA <=> ADP + Orthophosphate + Succinyl-CoA (R00405, EC 6.2.1.5). Catalysed by succinyl-CoA synthetase alpha subunit: sucD (G6R40_14875); succinyl-CoA synthetase beta subunit: sucC (G6R40_12520).
* Isocitrate <=> cis-Aconitate. Isocitrate <=> cis-Aconitate + H2O (R01900, EC 4.2.1.3). Catalysed by aconitate hydratase 2 / 2-methylisocitrate dehydratase: G6R40_11750.
* cis-Aconitate <=> Citrate. Citrate <=> cis-Aconitate + H2O (R01325, EC 4.2.1.3). Catalysed by aconitate hydratase 2 / 2-methylisocitrate dehydratase: G6R40_11750.
* (2S)-Ethylmalonyl-CoA <=> (2R)-Ethylmalonyl-CoA (R09979, EC 5.1.99.1). Catalysed by methylmalonyl-CoA/ethylmalonyl-CoA epimerase: mce.
* 2-Oxoglutarate <=> L-Glutamate. L-Glutamate + NADP+ + H2O <=> 2-Oxoglutarate + Ammonia + NADPH + H+ (R00248, EC 1.4.1.4). Catalysed by glutamate dehydrogenase (NADP+): gdhA (G6R40_10765).
* 2-Phospho-D-glycerate <=> Phosphoenolpyruvate. 2-Phospho-D-glycerate <=> Phosphoenolpyruvate + H2O (R00658, EC 4.2.1.11). Catalysed by enolase 1/2/3: eno (G6R40_11235).
* 2-Hydroxy-6-ketononatrienedioate <=> 2-Hydroxy-2,4-pentadienoate. 2-Hydroxy-6-ketononatrienedioate + H2O <=> 2-Hydroxy-2,4-pentadienoate + Fumarate (R06789, EC 3.7.1.14). Catalysed by 2-hydroxy-6-oxonona-2,4-dienedioate hydrolase: G6R40_10050.
* Phenylacetyl-CoA <=> 2-(1,2-Epoxy-1,2-dihydrophenyl)acetyl-CoA. Phenylacetyl-CoA + Oxygen + NADPH + H+ <=> 2-(1,2-Epoxy-1,2-dihydrophenyl)acetyl-CoA + H2O + NADP+ (R09838, EC 1.14.13.149). Catalysed by ring-1,2-phenylacetyl-CoA epoxidase subunit PaaA: paaA (G6R40_11960); ring-1,2-phenylacetyl-CoA epoxidase subunit PaaB: paaB (G6R40_11965); ring-1,2-phenylacetyl-CoA epoxidase subunit PaaC: paaC (G6R40_11970); ring-1,2-phenylacetyl-CoA epoxidase subunit PaaD: paaJ (G6R40_11975).
* 2-Oxepin-2(3H)-ylideneacetyl-CoA <=> 3-Oxo-5,6-dehydrosuberyl-CoA semialdehyde. 2-Oxepin-2(3H)-ylideneacetyl-CoA + H2O <=> 3-Oxo-5,6-dehydrosuberyl-CoA semialdehyde (R09836, EC 3.3.2.12). Catalysed by oxepin-CoA hydrolase / 3-oxo-5,6-dehydrosuberyl-CoA semialdehyde dehydrogenase: paaZ (G6R40_11990).
* 3-Oxo-5,6-dehydrosuberyl-CoA semialdehyde <=> 3-Oxo-5,6-dehydrosuberyl-CoA. 3-Oxo-5,6-dehydrosuberyl-CoA semialdehyde + NADP+ + H2O <=> 3-Oxo-5,6-dehydrosuberyl-CoA + NADPH + H+ (R09820, EC 1.2.1.91). Catalysed by oxepin-CoA hydrolase / 3-oxo-5,6-dehydrosuberyl-CoA semialdehyde dehydrogenase: paaZ.
* 3-Oxoadipyl-CoA <=> Succinyl-CoA. Succinyl-CoA + Acetyl-CoA <=> CoA + 3-Oxoadipyl-CoA (R00829, EC 2.3.1.174). Catalysed by 3-oxoadipyl-CoA thiolase: pcaF (G6R40_11985).
* Acetate <=> Acetyl-CoA. ATP + Acetate + CoA <=> AMP + Diphosphate + Acetyl-CoA (R00235, EC 6.2.1.1). Catalysed by acetyl-CoA synthetase: acs (G6R40_05100).
* 5,10-Methylenetetrahydrofolate <=> 5-Methyltetrahydrofolate. 5-Methyltetrahydrofolate + NAD+ <=> 5,10-Methylenetetrahydrofolate + NADH + H+ (R07168, EC 1.5.1.54). Catalysed by methylenetetrahydrofolate reductase (NADH): metF (G6R40_11320).
* D-Galacturonate <=> D-Tagaturonate (R01983, EC 5.3.1.12). Catalysed by glucuronate isomerase: uxaC (G6R40_01020).
* D-Fructose 6-phosphate <=> D-Fructose 1,6-bisphosphate. ATP + D-Fructose 6-phosphate <=> ADP + D-Fructose 1,6-bisphosphate (R00756, EC 2.7.1.11). Catalysed by 6-phosphofructokinase 1: pfkA (G6R40_03815).
* Nitrite <=> Nitric oxide. Nitric oxide + H2O + Ferricytochrome c <=> Nitrite + Ferrocytochrome c + H+ (R00783, EC 1.7.2.1). Catalysed by nitrite reductase (NO-forming): nirK (G6R40_00485).
* Nitrite <=> Nitric oxide. Nitric oxide + H2O + Oxidized azurin <=> Nitrite + Reduced azurin + H+ (R00785, EC 1.7.2.1). Catalysed by nitrite reductase (NO-forming): nirK.
* (Z)-But-2-ene-1,2,3-tricarboxylate <=> (2S,3R)-3-Hydroxybutane-1,2,3-tricarboxylate. (2S,3R)-3-Hydroxybutane-1,2,3-tricarboxylate <=> (Z)-But-2-ene-1,2,3-tricarboxylate + H2O (R04425, EC 4.2.1.99). Catalysed by aconitate hydratase 2 / 2-methylisocitrate dehydratase: G6R40_11750.
* (S)-Malate <=> Oxaloacetate. (S)-Malate + Quinone <=> Oxaloacetate + Hydroquinone (R00361, EC 1.1.5.4). Catalysed by malate dehydrogenase (quinone): mqo (G6R40_12755).
* Acetaldehyde <=> Acetate. Acetaldehyde + NADP+ + H2O <=> Acetate + NADPH + H+ (R00711, EC 1.2.1.-). Catalysed by aldehyde dehydrogenase: G6R40_06750.
* Succinate + 2-Hydroxy-2,4-pentadienoate <=> 2-Hydroxy-6-oxonona-2,4-diene-1,9-dioate. 2-Hydroxy-2,4-pentadienoate + Succinate <=> 2-Hydroxy-6-oxonona-2,4-diene-1,9-dioate + H2O (R02603, EC 3.7.1.14). Catalysed by 2-hydroxy-6-oxonona-2,4-dienedioate hydrolase: G6R40_10050.
* Fumarate + Acetoacetate <=> 4-Fumarylacetoacetate. Acetoacetate + Fumarate <=> 4-Fumarylacetoacetate + H2O (R01364, EC 3.7.1.2). Catalysed by fumarylacetoacetase: fahA (G6R40_05270).
* (S)-Malate <=> Glyoxylate. (S)-Malate + CoA <=> Acetyl-CoA + H2O + Glyoxylate (R00472, EC 2.3.3.9). Catalysed by malate synthase: aceB (G6R40_05785).
* Pyruvate <=> Phosphoenolpyruvate. ATP + Pyruvate <=> ADP + Phosphoenolpyruvate (R00200, EC 2.7.1.40). Catalysed by pyruvate kinase: pyk (G6R40_06980).
* Pyruvate <=> Acetyl-CoA. Pyruvate + CoA + NAD+ <=> Acetyl-CoA + CO2 + NADH + H+ (R00209, EC 1.2.1.104). Catalysed by pyruvate dehydrogenase E1 component subunit alpha: pdhA (G6R40_01270); dihydrolipoyl dehydrogenase: lpdA (G6R40_00940), lpdA (G6R40_01615).
* 2-Oxoglutarate <=> Succinyl-CoA. 2-Oxoglutarate + CoA + NAD+ <=> Succinyl-CoA + CO2 + NADH + H+ (R08549, EC 1.2.1.105). Catalysed by dihydrolipoyl dehydrogenase: lpdA; 2-oxoglutarate dehydrogenase E2 component (dihydrolipoamide succinyltransferase): G6R40_00860, odhB (G6R40_14175).
* L-Glutamyl-tRNA(Glu) <=> (S)-4-Amino-5-oxopentanoate. L-Glutamyl-tRNA(Glu) + NADPH + H+ <=> (S)-4-Amino-5-oxopentanoate + tRNA(Glu) + NADP+ (R04109, EC 1.2.1.70). Catalysed by glutamyl-tRNA reductase: hemA (G6R40_09420).
* (S)-4-Amino-5-oxopentanoate <=> 5-Aminolevulinate. 5-Aminolevulinate <=> (S)-4-Amino-5-oxopentanoate (R02272, EC 5.4.3.8). Catalysed by glutamate-1-semialdehyde 2,1-aminomutase: hemL (G6R40_13135).
* 5-Aminolevulinate <=> Porphobilinogen. 2 5-Aminolevulinate <=> Porphobilinogen + 2 H2O (R00036, EC 4.2.1.24). Catalysed by porphobilinogen synthase: hemB (G6R40_07065).
* Porphobilinogen <=> Hydroxymethylbilane. 4 Porphobilinogen + H2O <=> Hydroxymethylbilane + 4 Ammonia (R00084, EC 2.5.1.61). Catalysed by hydroxymethylbilane synthase: hemC (G6R40_09425).
* Hydroxymethylbilane <=> Uroporphyrinogen III. Hydroxymethylbilane <=> Uroporphyrinogen III + H2O (R03165, EC 4.2.1.75). Catalysed by uroporphyrinogen-III synthase: G6R40_09880.
* Isocitrate <=> Glyoxylate. Isocitrate <=> Succinate + Glyoxylate (R00479, EC 4.1.3.1). Catalysed by isocitrate/methylisocitrate lyase: aceA (G6R40_05780).
* L-Serine <=> O-Acetyl-L-serine. L-Serine + Acetyl-CoA <=> O-Acetyl-L-serine + CoA (R00586, EC 2.3.1.30). Catalysed by serine O-acetyltransferase: G6R40_11000.
* alpha-D-Glucose 6-phosphate <=> beta-D-Fructose 6-phosphate (R02740, EC 5.3.1.9). Catalysed by glucose-6-phosphate isomerase: pgi.
* D-Fructose 1-phosphate <=> Glycerone phosphate. D-Fructose 1-phosphate <=> Glycerone phosphate + D-Glyceraldehyde (R02568, EC 4.1.2.13). Catalysed by fructose-bisphosphate aldolase, class II: fbaA.
* D-Glucuronate <=> D-Fructuronate (R01482, EC 5.3.1.12). Catalysed by glucuronate isomerase: uxaC.
* Pyridoxamine <=> Pyridoxal. Pyridoxamine + H2O + Oxygen <=> Pyridoxal + Ammonia + Hydrogen peroxide (R01710, EC 1.4.3.5). Catalysed by pyridoxamine 5'-phosphate oxidase: pdxH (G6R40_06120).
* Pyridoxine <=> Pyridoxal. Pyridoxine + Oxygen <=> Pyridoxal + Hydrogen peroxide (R01711, EC 1.4.3.5). Catalysed by pyridoxamine 5'-phosphate oxidase: pdxH.
* meso-2,6-Diaminoheptanedioate <=> L-Lysine. meso-2,6-Diaminoheptanedioate <=> L-Lysine + CO2 (R00451, EC 4.1.1.20). Catalysed by diaminopimelate decarboxylase: lysA (G6R40_10470).
* D-Allose 6-phosphate <=> D-Allulose 6-phosphate (R09030, EC 5.3.1.6). Catalysed by ribose 5-phosphate isomerase B: rpiB.
* 3-Hydroxy-3-(4-methylpent-3-en-1-yl)glutaryl-CoA <=> 7-Methyl-3-oxo-6-octenoyl-CoA. 3-Hydroxy-3-(4-methylpent-3-en-1-yl)glutaryl-CoA <=> 7-Methyl-3-oxo-6-octenoyl-CoA + Acetate (R08090, EC 4.1.3.4). Catalysed by hydroxymethylglutaryl-CoA lyase: G6R40_09695.
* O-Phospho-L-serine <=> 3-Phosphonooxypyruvate. O-Phospho-L-serine + 2-Oxoglutarate <=> 3-Phosphonooxypyruvate + L-Glutamate (R04173, EC 2.6.1.52). Catalysed by phosphoserine aminotransferase: serC (G6R40_14465).
* 2,3,4,5-Tetrahydrodipicolinate <=> (2S,4S)-4-Hydroxy-2,3,4,5-tetrahydrodipicolinate. 2,3,4,5-Tetrahydrodipicolinate + NAD+ + H2O <=> (2S,4S)-4-Hydroxy-2,3,4,5-tetrahydrodipicolinate + NADH + H+ (R04198, EC 1.17.1.8). Catalysed by 4-hydroxy-tetrahydrodipicolinate reductase: dapB (G6R40_13320).
* 2,3,4,5-Tetrahydrodipicolinate <=> (2S,4S)-4-Hydroxy-2,3,4,5-tetrahydrodipicolinate. 2,3,4,5-Tetrahydrodipicolinate + NADP+ + H2O <=> (2S,4S)-4-Hydroxy-2,3,4,5-tetrahydrodipicolinate + NADPH + H+ (R04199, EC 1.17.1.8). Catalysed by 4-hydroxy-tetrahydrodipicolinate reductase: dapB.
* N-Succinyl-LL-2,6-diaminoheptanedioate <=> N-Succinyl-2-L-amino-6-oxoheptanedioate. N-Succinyl-LL-2,6-diaminoheptanedioate + 2-Oxoglutarate <=> N-Succinyl-2-L-amino-6-oxoheptanedioate + L-Glutamate (R04475, EC 2.6.1.17). Catalysed by acetylornithine/N-succinyldiaminopimelate aminotransferase: G6R40_06135.
* Phenylacetonitrile <=> Phenylacetic acid. Phenylacetonitrile + 2 H2O <=> Phenylacetic acid + Ammonia (R07855, EC 3.5.5.1). Catalysed by nitrilase: G6R40_11385.
* Benzonitrile <=> Benzoate. Benzonitrile + 2 H2O <=> Benzoate + Ammonia (R05591, EC 3.5.5.1). Catalysed by nitrilase: G6R40_11385.

This pathway is Microbial metabolism in diverse environments - Chryseobacterium sp. POL2.
KEGG pathway chrp01120
Class: Pathway map

## Modules complete in this genome
* Pentose phosphate pathway, non-oxidative phase, fructose-6P => ribose-5P (M00007)
